Citrate cycle (TCA cycle) - Pseudoalteromonas sp. Bsw20308
KEGG pathway pbw00020
Organism: Pseudoalteromonas sp. Bsw20308 (Prokaryotes > Bacteria > other Gammaproteobacteria > Pseudoalteromonas)
Genes are placed on KEGG's reference pathway by orthology. The organism may not use every step.
Class: Metabolism > Carbohydrate metabolism

The citrate cycle (TCA cycle, Krebs cycle) is an important aerobic pathway for the final steps of the oxidation of carbohydrates and fatty acids. The cycle starts with acetyl-CoA, the activated form of acetate, derived from glycolysis and pyruvate oxidation for carbohydrates and from beta oxidation of fatty acids. The two-carbon acetyl group in acetyl-CoA is transferred to the four-carbon compound of oxaloacetate to form the six-carbon compound of citrate. In a series of reactions two carbons in citrate are oxidized to CO2 and the reaction pathway supplies NADH for use in the oxidative phosphorylation and other metabolic processes. The pathway also supplies important precursor metabolites including 2-oxoglutarate. At the end of the cycle the remaining four-carbon part is transformed back to oxaloacetate. According to the genome sequence data, many organisms seem to lack genes for the full cycle, but contain genes for specific segments.

Citrate cycle (TCA cycle, Krebs cycle) (module M00009, complete in this genome)
Step 1: Acetyl-CoA + Oxaloacetate <=> Citrate. Citrate + CoA <=> Acetyl-CoA + H2O + Oxaloacetate (R00351, EC 2.3.3.1). Catalysed by citrate synthase: gltA (D172_008325).
Step 2: Citrate <=> Isocitrate. Citrate <=> cis-Aconitate + H2O (R01325, EC 4.2.1.3). Catalysed by aconitate hydratase: acnA (D172_001120); aconitate hydratase 2 / 2-methylisocitrate dehydratase: D172_001270. Then: Isocitrate <=> cis-Aconitate + H2O (R01900, EC 4.2.1.3). Catalysed by aconitate hydratase: acnA; aconitate hydratase 2 / 2-methylisocitrate dehydratase: D172_001270. Alternatively: Citrate <=> Isocitrate (R01324, EC 4.2.1.3). Catalysed by aconitate hydratase: acnA; aconitate hydratase 2 / 2-methylisocitrate dehydratase: D172_001270.
Step 3: Isocitrate => 2-Oxoglutarate. Isocitrate + NADP+ <=> Oxalosuccinate + NADPH + H+ (R01899, EC 1.1.1.42). Catalysed by isocitrate dehydrogenase: D172_007855, D172_010095. Then: Oxalosuccinate <=> 2-Oxoglutarate + CO2 (R00268, EC 1.1.1.42). Catalysed by isocitrate dehydrogenase: D172_007855, D172_010095. Alternatively: Isocitrate + NADP+ <=> 2-Oxoglutarate + CO2 + NADPH + H+ (R00267, EC 1.1.1.42). Catalysed by isocitrate dehydrogenase: D172_007855, D172_010095. Alternatively: Isocitrate + NAD+ <=> 2-Oxoglutarate + CO2 + NADH + H+ (R00709, EC 1.1.1.41). Catalysed by isocitrate dehydrogenase (NAD+): D172_019680.
Step 4: 2-Oxoglutarate + Enzyme N6-(lipoyl)lysine => [Dihydrolipoyllysine-residue succinyltransferase] S-succinyldihydrolipoyllysine. 2-Oxoglutarate + Thiamin diphosphate <=> 3-Carboxy-1-hydroxypropyl-ThPP + CO2 (R00621, EC 1.2.4.2). Catalysed by 2-oxoglutarate dehydrogenase E1 component: D172_008350. Then: 3-Carboxy-1-hydroxypropyl-ThPP + Enzyme N6-(lipoyl)lysine <=> [Dihydrolipoyllysine-residue succinyltransferase] S-succinyldihydrolipoyllysine + Thiamin diphosphate (R03316, EC 1.2.4.2). Catalysed by 2-oxoglutarate dehydrogenase E1 component: D172_008350. Alternatively: 2-Oxoglutarate + Enzyme N6-(lipoyl)lysine <=> [Dihydrolipoyllysine-residue succinyltransferase] S-succinyldihydrolipoyllysine + CO2 (R01700, EC 1.2.4.2). Catalysed by 2-oxoglutarate dehydrogenase E1 component: D172_008350.
Step 5: [Dihydrolipoyllysine-residue succinyltransferase] S-succinyldihydrolipoyllysine <=> Succinyl-CoA + Enzyme N6-(dihydrolipoyl)lysine. Succinyl-CoA + Enzyme N6-(dihydrolipoyl)lysine <=> CoA + [Dihydrolipoyllysine-residue succinyltransferase] S-succinyldihydrolipoyllysine (R02570, EC 2.3.1.61). Catalysed by 2-oxoglutarate dehydrogenase E2 component (dihydrolipoamide succinyltransferase): D172_008355.
Step 6: Enzyme N6-(dihydrolipoyl)lysine <=> Enzyme N6-(lipoyl)lysine. Enzyme N6-(dihydrolipoyl)lysine + NAD+ <=> Enzyme N6-(lipoyl)lysine + NADH + H+ (R07618, EC 1.8.1.4). Catalysed by dihydrolipoyl dehydrogenase: D172_002360, D172_013595.
Step 7: Succinyl-CoA <=> Succinate. ATP + Succinate + CoA <=> ADP + Orthophosphate + Succinyl-CoA (R00405, EC 6.2.1.5). Catalysed by succinyl-CoA synthetase alpha subunit: D172_008365; succinyl-CoA synthetase beta subunit: sucC (D172_008360).
Step 8: Succinate <=> Fumarate. Quinone + Succinate <=> Hydroquinone + Fumarate (R02164, EC 1.3.5.1). Catalysed by succinate dehydrogenase flavoprotein subunit: sdhA (D172_008340); succinate dehydrogenase iron-sulfur subunit: sdhB (D172_008345); succinate dehydrogenase cytochrome b subunit: D172_008330; succinate dehydrogenase membrane anchor subunit: sdhD (D172_008335).
Step 9: Fumarate <=> (S)-Malate. (S)-Malate <=> Fumarate + H2O (R01082, EC 4.2.1.2). Catalysed by fumarate hydratase, class I: D172_011185; fumarate hydratase, class II: aspA (D172_017180).
Step 10: (S)-Malate <=> Oxaloacetate. (S)-Malate + NAD+ <=> Oxaloacetate + NADH + H+ (R00342, EC 1.1.1.37). Catalysed by malate dehydrogenase: D172_002400.

Pyruvate oxidation, pyruvate => acetyl-CoA (module M00307, complete in this genome)
Step 1: Pyruvate + Thiamin diphosphate => 2-(alpha-Hydroxyethyl)thiamine diphosphate. Pyruvate + Thiamin diphosphate <=> 2-(alpha-Hydroxyethyl)thiamine diphosphate + CO2 (R00014, EC 1.2.4.1). Catalysed by pyruvate dehydrogenase E1 component: aceE (D172_002350).
Step 2: 2-(alpha-Hydroxyethyl)thiamine diphosphate + Enzyme N6-(lipoyl)lysine <=> [Dihydrolipoyllysine-residue acetyltransferase] S-acetyldihydrolipoyllysine + Thiamin diphosphate (R03270, EC 1.2.4.1). Catalysed by pyruvate dehydrogenase E1 component: aceE.
Step 3: [Dihydrolipoyllysine-residue acetyltransferase] S-acetyldihydrolipoyllysine <=> Acetyl-CoA + Enzyme N6-(dihydrolipoyl)lysine. Acetyl-CoA + Enzyme N6-(dihydrolipoyl)lysine <=> CoA + [Dihydrolipoyllysine-residue acetyltransferase] S-acetyldihydrolipoyllysine (R02569, EC 2.3.1.12). Catalysed by pyruvate dehydrogenase E2 component (dihydrolipoyllysine-residue acetyltransferase): aceF (D172_002355).
- Alternative to steps 1-3: Pyruvate => Acetyl-CoA. Pyruvate + CoA + NAD+ <=> Acetyl-CoA + CO2 + NADH + H+ (R00209, EC 1.2.1.104). Catalysed by pyruvate dehydrogenase E1 component: aceE; dihydrolipoyl dehydrogenase: D172_002360, D172_013595; pyruvate dehydrogenase E2 component (dihydrolipoyllysine-residue acetyltransferase): aceF.
Step 4: Enzyme N6-(dihydrolipoyl)lysine <=> Enzyme N6-(lipoyl)lysine. Reaction R07618 (D172_002360, D172_013595), as in step 6 of module M00009.

Modules complete in this genome
- Citrate cycle, first carbon oxidation, oxaloacetate => 2-oxoglutarate (M00010)
- Citrate cycle, second carbon oxidation, 2-oxoglutarate => oxaloacetate (M00011)
- Citrate cycle (TCA cycle, Krebs cycle) (M00009)
- Pyruvate oxidation, pyruvate => acetyl-CoA (M00307)
- Methylcitrate cycle (M00982)
